Cardiolipin Biosynthesis CL(18:0/18:1(9Z)/16:1(9Z)/18:1(11Z)) (SMP0093624, PW094645)

Organism: Rattus norvegicus
Category: Metabolic

Summary:
Cardiolipin (CL) is an important component of the inner mitochondrial membrane where it constitutes about 20% of the total lipid composition. It is essential for the optimal function of numerous enzymes that are involved in mitochondrial energy metabolism (Wikipedia). Cardiolipin biosynthesis occurs mainly in the mitochondria, but there also exists an alternative synthesis route for CDP-diacylglycerol that takes place in the endoplasmic reticulum. This second route may supplement this pathway. All membrane-localized enzymes are coloured dark green in the image. First, dihydroxyacetone phosphate (or glycerone phosphate) from glycolysis is used by the cytosolic enzyme glycerol-3-phosphate dehydrogenase [NAD(+)] to synthesize sn-glycerol 3-phosphate. Second, the mitochondrial outer membrane enzyme glycerol-3-phosphate acyltransferase esterifies an acyl-group to the sn-1 position of sn-glycerol 3-phosphate to form 1-acyl-sn-glycerol 3-phosphate (lysophosphatidic acid or LPA). Third, the enzyme 1-acyl-sn-glycerol-3-phosphate acyltransferase converts LPA into phosphatidic acid (PA or 1,2-diacyl-sn-glycerol 3-phosphate) by esterifying an acyl-group to the sn-2 position of the glycerol backbone. PA is then transferred to the inner mitochondrial membrane to continue cardiolipin synthesis. Fourth, magnesium-dependent phosphatidate cytidylyltransferase catalyzes the conversion of PA into CDP-diacylglycerol. Fifth, CDP-diacylglycerol--glycerol-3-phosphate 3-phosphatidyltransferase synthesizes phosphatidylglycerophosphate (PGP). Sixth, phosphatidylglycerophosphatase and protein-tyrosine phosphatase dephosphorylates PGP to form phosphatidylglycerol (PG). Last, cardiolipin synthase catalyzes the synthesis of cardiolipin by transferring a phosphatidyl group from a second CDP-diacylglycerol to PG. It requires a divalent metal cation cofactor.

Proteins:
Phosphatidate cytidylyltransferase (Cds2, G3V8W2); Phosphatidylglycerophosphatase and protein-tyrosine phosphatase 1 (Ptpmt1, G3V7B6); CDP-diacylglycerol--glycerol-3-phosphate 3-phosphatidyltransferase (Pgs1, D4A5W8); Cardiolipin synthase (CMP-forming) (Crls1, Q5U2V5); Glycerol-3-phosphate dehydrogenase [NAD(+)] (Gpd1l, D3ZAP9); Glycerol-3-phosphate acyltransferase 2, mitochondrial (Gpat2, D3ZI76); 1-acylglycerol-3-phosphate O-acyltransferase 1

Metabolites:
CDP-DG(16:1(9Z)/18:1(11Z)); CDP-DG(18:0/18:1(9Z)); CL(18:0/18:1(9Z)/16:1(9Z)/18:1(11Z)); Coenzyme A; Cytidine monophosphate; Cytidine triphosphate; Dihydroxyacetone phosphate; Glycerol 3-phosphate; Hydrogen Ion; LPA(18:0/0:0); NAD; NADH; Oleoyl-CoA; PA(18:0/18:1(9Z)); PG(18:0/18:1(9Z)); PGP(18:0/18:1(9Z)); Phosphate; Pyrophosphate; Stearoyl-CoA; Water

Reactions:
1. NADH + Dihydroxyacetone phosphate + Hydrogen Ion => NAD + Glycerol 3-phosphate; catalyst: Glycerol-3-phosphate dehydrogenase [NAD(+)], cytoplasmic (Gpd1l)
2. Stearoyl-CoA + Glycerol 3-phosphate => Coenzyme A + LPA(18:0/0:0); catalyst: Glycerol-3-phosphate acyltransferase 2, mitochondrial (Gpat2)
3. LPA(18:0/0:0) + Oleoyl-CoA => Coenzyme A + PA(18:0/18:1(9Z)); catalyst: 1-acylglycerol-3-phosphate O-acyltransferase 1
4. Transport: PA(18:0/18:1(9Z)) [Mitochondrial Outer Membrane] => PA(18:0/18:1(9Z)) [Mitochondrial Inner Membrane]
5. Cytidine triphosphate + PA(18:0/18:1(9Z)) => CDP-DG(18:0/18:1(9Z)) + Pyrophosphate; catalyst: Phosphatidate cytidylyltransferase (Cds2); EC 2.7.7.41
6. CDP-DG(18:0/18:1(9Z)) + Glycerol 3-phosphate => Cytidine monophosphate + PGP(18:0/18:1(9Z)); catalyst: CDP-diacylglycerol--glycerol-3-phosphate 3-phosphatidyltransferase (Pgs1); EC 2.7.8.5
7. Water + PGP(18:0/18:1(9Z)) => PG(18:0/18:1(9Z)) + Phosphate; catalyst: Phosphatidylglycerophosphatase and protein-tyrosine phosphatase 1 (Ptpmt1)
8. PG(18:0/18:1(9Z)) + CDP-DG(16:1(9Z)/18:1(11Z)) => Cytidine monophosphate + CL(18:0/18:1(9Z)/16:1(9Z)/18:1(11Z)); catalyst: Cardiolipin synthase (CMP-forming) (Crls1)

Linked pathways:
Glycolysis via Dihydroxyacetone phosphate